# Metabolic pathways - Nonomuraea gerenzanensis (part 3 of 7)
KEGG pathway ngn01100
Organism: Nonomuraea gerenzanensis (Prokaryotes > Bacteria > Actinomycetota > Nonomuraea)
Genes are placed on KEGG's reference pathway by orthology. The organism may not use every step.
Only part of this genome's gene assignments is listed here.

## Tetrahydrofolate biosynthesis, GTP => THF (module M00126, partly present)
(11) Dihydropteroate <=> Dihydrofolate. ATP + Dihydropteroate + L-Glutamate <=> ADP + Orthophosphate + Dihydrofolate (R02237, EC 6.3.2.12, 6.3.2.17). Catalysed by dihydrofolate synthase / folylpolyglutamate synthase: LCN96_43645.
(12) Dihydrofolate <=> Tetrahydrofolate. Reaction R00936 or R00939.

## C5 isoprenoid biosynthesis, non-mevalonate pathway (module M00096, partly present)
(1) D-Glyceraldehyde 3-phosphate + Pyruvate <=> 1-Deoxy-D-xylulose 5-phosphate. Pyruvate + D-Glyceraldehyde 3-phosphate <=> 1-Deoxy-D-xylulose 5-phosphate + CO2 (R05636, EC 2.2.1.7). Catalysed by 1-deoxy-D-xylulose-5-phosphate synthase: dxs (LCN96_41270), LCN96_54675.
(2) 1-Deoxy-D-xylulose 5-phosphate <=> 2-C-Methyl-D-erythritol 4-phosphate. 2-C-Methyl-D-erythritol 4-phosphate + NADP+ <=> 1-Deoxy-D-xylulose 5-phosphate + NADPH + H+ (R05688, EC 1.1.1.267). Catalysed by 1-deoxy-D-xylulose-5-phosphate reductoisomerase: dxr (LCN96_10475).
(3) 2-C-Methyl-D-erythritol 4-phosphate <=> 4-(Cytidine 5'-diphospho)-2-C-methyl-D-erythritol. Reaction R05633.
(4) 4-(Cytidine 5'-diphospho)-2-C-methyl-D-erythritol <=> 2-Phospho-4-(cytidine 5'-diphospho)-2-C-methyl-D-erythritol. 4-(Cytidine 5'-diphospho)-2-C-methyl-D-erythritol + ATP <=> 2-Phospho-4-(cytidine 5'-diphospho)-2-C-methyl-D-erythritol + ADP (R05634, EC 2.7.1.148). Catalysed by 4-diphosphocytidyl-2-C-methyl-D-erythritol kinase: LCN96_50600.
(5) 2-Phospho-4-(cytidine 5'-diphospho)-2-C-methyl-D-erythritol <=> 2-C-Methyl-D-erythritol 2,4-cyclodiphosphate. 2-Phospho-4-(cytidine 5'-diphospho)-2-C-methyl-D-erythritol <=> 2-C-Methyl-D-erythritol 2,4-cyclodiphosphate + CMP (R05637, EC 4.6.1.12). Catalysed by 2-C-methyl-D-erythritol 2,4-cyclodiphosphate synthase: ispF (LCN96_04105).
(6) 2-C-Methyl-D-erythritol 2,4-cyclodiphosphate <=> 1-Hydroxy-2-methyl-2-butenyl 4-diphosphate. 2-C-Methyl-D-erythritol 2,4-cyclodiphosphate + 2 Reduced ferredoxin <=> 1-Hydroxy-2-methyl-2-butenyl 4-diphosphate + H2O + 2 Oxidized ferredoxin (R08689, EC 1.17.7.1). Catalysed by (E)-4-hydroxy-3-methylbut-2-enyl-diphosphate synthase: ispG (LCN96_10480), ispG (LCN96_54670). Alternatively: 1-Hydroxy-2-methyl-2-butenyl 4-diphosphate + H2O + Oxidized flavodoxin <=> 2-C-Methyl-D-erythritol 2,4-cyclodiphosphate + Reduced flavodoxin (R10859, EC 1.17.7.3). Catalysed by (E)-4-hydroxy-3-methylbut-2-enyl-diphosphate synthase: ispG.
(7) 1-Hydroxy-2-methyl-2-butenyl 4-diphosphate <=> Isopentenyl diphosphate. 1-Hydroxy-2-methyl-2-butenyl 4-diphosphate + 2 Reduced ferredoxin + 2 H+ <=> Isopentenyl diphosphate + 2 Oxidized ferredoxin + H2O (R05884, EC 1.17.7.4). Catalysed by 4-hydroxy-3-methylbut-2-en-1-yl diphosphate reductase: LCN96_49935, LCN96_54685.
(8) Isopentenyl diphosphate <=> Dimethylallyl diphosphate (R01123, EC 5.3.3.2). Catalysed by isopentenyl-diphosphate Delta-isomerase: idi (LCN96_55990).

## Leucine degradation, leucine => acetoacetate + acetyl-CoA (module M00036, partly present)
(1) L-Leucine <=> 4-Methyl-2-oxopentanoate. L-Leucine + 2-Oxoglutarate <=> 4-Methyl-2-oxopentanoate + L-Glutamate (R01090, EC 2.6.1.42). Catalysed by branched-chain amino acid aminotransferase: LCN96_23470, LCN96_36995, LCN96_37745, LCN96_47815, LCN96_51535.
(2) 4-Methyl-2-oxopentanoate + Enzyme N6-(lipoyl)lysine => [Dihydrolipoyllysine-residue (2-methylpropanoyl)transferase] S-(3-methylbutanoyl)dihydrolipoyllysine. 4-Methyl-2-oxopentanoate + Thiamin diphosphate <=> 3-Methyl-1-hydroxybutyl-ThPP + CO2 (R07601, EC 1.2.4.4). Catalysed by 2-oxoisovalerate dehydrogenase E1 component subunit alpha: pdhA (LCN96_34040), pdhA (LCN96_52820); 2-oxoisovalerate dehydrogenase E1 component subunit beta: LCN96_52815. Then: 3-Methyl-1-hydroxybutyl-ThPP + Enzyme N6-(lipoyl)lysine <=> [Dihydrolipoyllysine-residue (2-methylpropanoyl)transferase] S-(3-methylbutanoyl)dihydrolipoyllysine + Thiamin diphosphate (R07602, EC 1.2.4.4). Catalysed by 2-oxoisovalerate dehydrogenase E1 component subunit alpha: pdhA; 2-oxoisovalerate dehydrogenase E1 component subunit beta: LCN96_52815.
(3) [Dihydrolipoyllysine-residue (2-methylpropanoyl)transferase] S-(3-methylbutanoyl)dihydrolipoyllysine <=> 3-Methylbutanoyl-CoA + Enzyme N6-(dihydrolipoyl)lysine. 3-Methylbutanoyl-CoA + Enzyme N6-(dihydrolipoyl)lysine <=> CoA + [Dihydrolipoyllysine-residue (2-methylpropanoyl)transferase] S-(3-methylbutanoyl)dihydrolipoyllysine (R04097, EC 2.3.1.168). Catalysed by 2-oxoisovalerate dehydrogenase E2 component (dihydrolipoyl transacylase): LCN96_52810.
(4) Enzyme N6-(dihydrolipoyl)lysine <=> Enzyme N6-(lipoyl)lysine. Reaction R07618 (lpdA), as in step 6 of module M00009.
(5) From the product of step 3: 3-Methylbutanoyl-CoA <=> 3-Methylcrotonyl-CoA. 3-Methylbutanoyl-CoA + FAD <=> 3-Methylcrotonyl-CoA + FADH2 (R04095, EC 1.3.8.7). Catalysed by acyl-CoA dehydrogenase: LCN96_22640.
(6) 3-Methylcrotonyl-CoA <=> 3-Methylglutaconyl-CoA. ATP + 3-Methylcrotonyl-CoA + HCO3- <=> ADP + Orthophosphate + 3-Methylglutaconyl-CoA (R04138, EC 6.4.1.4). Catalysed by 3-methylcrotonyl-CoA carboxylase beta subunit: LCN96_40015.
(7) 3-Methylglutaconyl-CoA <=> (S)-3-Hydroxy-3-methylglutaryl-CoA. Reaction R02085.
(8) (S)-3-Hydroxy-3-methylglutaryl-CoA <=> Acetoacetate. Reaction R01360.

## Menaquinone biosynthesis, chorismate (+ polyprenyl-PP) => menaquinol (module M00116, partly present)
(1) Chorismate <=> Isochorismate (R01717, EC 5.4.4.2). Catalysed by menaquinone-specific isochorismate synthase: LCN96_32930.
(2) Isochorismate <=> 2-Succinyl-5-enolpyruvyl-6-hydroxy-3-cyclohexene-1-carboxylate. Isochorismate + 2-Oxoglutarate <=> 2-Succinyl-5-enolpyruvyl-6-hydroxy-3-cyclohexene-1-carboxylate + CO2 (R08165, EC 2.2.1.9). Catalysed by 2-succinyl-5-enolpyruvyl-6-hydroxy-3-cyclohexene-1-carboxylate synthase: menD (LCN96_22890).
(3) 2-Succinyl-5-enolpyruvyl-6-hydroxy-3-cyclohexene-1-carboxylate <=> (1R,6R)-6-Hydroxy-2-succinylcyclohexa-2,4-diene-1-carboxylate. Reaction R08166.
(4) (1R,6R)-6-Hydroxy-2-succinylcyclohexa-2,4-diene-1-carboxylate <=> 2-Succinylbenzoate. 2-Succinylbenzoate + H2O <=> (1R,6R)-6-Hydroxy-2-succinylcyclohexa-2,4-diene-1-carboxylate (R04031, EC 4.2.1.113). Catalysed by o-succinylbenzoate synthase: menC (LCN96_22010), LCN96_22885, menC (LCN96_28920), LCN96_40225.
(5) 2-Succinylbenzoate <=> 2-Succinylbenzoyl-CoA. ATP + 2-Succinylbenzoate + CoA <=> AMP + Diphosphate + 2-Succinylbenzoyl-CoA (R04030, EC 6.2.1.26). Catalysed by o-succinylbenzoate---CoA ligase: LCN96_22880.
(6) 2-Succinylbenzoyl-CoA <=> 1,4-Dihydroxy-2-naphthoyl-CoA. 2-Succinylbenzoyl-CoA <=> 1,4-Dihydroxy-2-naphthoyl-CoA + H2O (R07263, EC 4.1.3.36). Catalysed by naphthoate synthase: LCN96_55490.
(7) 1,4-Dihydroxy-2-naphthoyl-CoA <=> 1,4-Dihydroxy-2-naphthoate. Reaction R07262.
(8) 1,4-Dihydroxy-2-naphthoate + all-trans-Polyprenyl diphosphate <=> Demethylmenaquinol. all-trans-Polyprenyl diphosphate + 1,4-Dihydroxy-2-naphthoate <=> Demethylmenaquinol + Diphosphate + CO2 (R10757, EC 2.5.1.74). Catalysed by 1,4-dihydroxy-2-naphthoate polyprenyltransferase: LCN96_11350.
(9) Demethylmenaquinol <=> Menaquinol. Demethylmenaquinol + S-Adenosyl-L-methionine <=> Menaquinol + S-Adenosyl-L-homocysteine (R09736, EC 2.1.1.163). Catalysed by demethylmenaquinone methyltransferase / 2-methoxy-6-polyprenyl-1,4-benzoquinol methylase: LCN96_02315.

## Photorespiration (module M00532, partly present)
(1) D-Ribulose 1,5-bisphosphate <=> 2-Phosphoglycolate + 3-Phospho-D-glycerate. Reaction R03140.
(2) 2-Phosphoglycolate <=> Glycolate. 2-Phosphoglycolate + H2O <=> Glycolate + Orthophosphate (R01334, EC 3.1.3.18). Catalysed by phosphoglycolate phosphatase: LCN96_52495.
(3) Glycolate + Oxygen <=> Glyoxylate + Hydrogen peroxide (R00475, EC 1.1.3.15). Catalysed by glycolate dehydrogenase FAD-linked subunit: LCN96_11920, LCN96_39850; glycolate dehydrogenase FAD-binding subunit: LCN96_11915; glycolate dehydrogenase iron-sulfur subunit: LCN96_11910.
(4) Hydrogen peroxide => Oxygen. 2 Hydrogen peroxide <=> Oxygen + 2 H2O (R00009, EC 1.11.1.6). Catalysed by catalase: LCN96_42015, LCN96_47185.
(5) From the product of step 3: Glyoxylate + L-Glutamate <=> 2-Oxoglutarate + Glycine. Glycine + 2-Oxoglutarate <=> Glyoxylate + L-Glutamate (R00372, EC 2.6.1.44). Catalysed by alanine-glyoxylate transaminase / serine-glyoxylate transaminase / serine-pyruvate transaminase: LCN96_14135.
  Alternative to step 5: Glyoxylate <=> Glycine. L-Alanine + Glyoxylate <=> Pyruvate + Glycine (R00369, EC 2.6.1.44). Catalysed by alanine-glyoxylate transaminase / serine-glyoxylate transaminase / serine-pyruvate transaminase: LCN96_14135.
(6) Glycine <=> L-Serine. 5,10-Methylenetetrahydrofolate + Glycine + H2O <=> Tetrahydrofolate + L-Serine (R00945, EC 2.1.2.1). Catalysed by glycine hydroxymethyltransferase: LCN96_08935, LCN96_17230, LCN96_40935.
(7) L-Serine + Glyoxylate <=> Hydroxypyruvate + Glycine (R00588, EC 2.6.1.45). Catalysed by alanine-glyoxylate transaminase / serine-glyoxylate transaminase / serine-pyruvate transaminase: LCN96_14135.
(8) Hydroxypyruvate <=> D-Glycerate. Reaction R01388 or R01392.
(9) D-Glycerate <=> 3-Phospho-D-glycerate. Reaction R01514.
(10) From the product of step 7: Glycine <=> Ammonia. Reaction R01221 (gcvP, lpdA, gcvT, gcvH), as in step 4 of module M00621.

## Methylcitrate cycle (module M00982, partly present)
(1) Oxaloacetate + Propanoyl-CoA <=> 2-Methylcitrate. 2-Methylcitrate + CoA <=> Propanoyl-CoA + Oxaloacetate + H2O (R00931, EC 2.3.3.5). Catalysed by 2-methylcitrate synthase: LCN96_05500.
(2) 2-Methylcitrate <=> 2-Methyl-trans-aconitate. Reaction R11263.
(3) 2-Methyl-trans-aconitate <=> (Z)-But-2-ene-1,2,3-tricarboxylate. Reaction R11264.
(4) (Z)-But-2-ene-1,2,3-tricarboxylate <=> (2S,3R)-3-Hydroxybutane-1,2,3-tricarboxylate. (2S,3R)-3-Hydroxybutane-1,2,3-tricarboxylate <=> (Z)-But-2-ene-1,2,3-tricarboxylate + H2O (R04425, EC 4.2.1.99). Catalysed by aconitate hydratase A / 2-methylisocitrate dehydratase: acnA.
(5) (2S,3R)-3-Hydroxybutane-1,2,3-tricarboxylate <=> Succinate. (2S,3R)-3-Hydroxybutane-1,2,3-tricarboxylate <=> Pyruvate + Succinate (R00409, EC 4.1.3.30). Catalysed by isocitrate/methylisocitrate lyase: aceA.
(6) Succinate <=> Fumarate. Reaction R02164 (LCN96_32600, LCN96_49815, LCN96_49850, LCN96_49810, LCN96_49855, LCN96_49820, frdA, sdhB, LCN96_39815, LCN96_39810), as in step 8 of module M00009.
(7) Fumarate <=> (S)-Malate. Reaction R01082 (LCN96_50020, LCN96_50045), as in step 9 of module M00009.
(8) (S)-Malate <=> Oxaloacetate. Reaction R00342 (LCN96_05535), as in step 10 of module M00009. Alternatively: Reaction R00361 (mqo), as in step 10 of module M00009.

## Pentose phosphate pathway (Pentose phosphate cycle) (module M00004, partly present)
(1) beta-D-Glucose 6-phosphate <=> D-Glucono-1,5-lactone 6-phosphate. Reaction R02736 or R10907.
(2) D-Glucono-1,5-lactone 6-phosphate <=> 6-Phospho-D-gluconate. Reaction R02035 (pgl), as in step 2 of module M00008.
(3) 6-Phospho-D-gluconate <=> D-Ribulose 5-phosphate. 6-Phospho-D-gluconate + NADP+ <=> D-Ribulose 5-phosphate + CO2 + NADPH + H+ (R01528, EC 1.1.1.44). Catalysed by 6-phosphogluconate dehydrogenase: gnd (LCN96_00015), gndA (LCN96_22320). Alternatively: 6-Phospho-D-gluconate + NAD+ <=> D-Ribulose 5-phosphate + CO2 + NADH + H+ (R10221, EC 1.1.1.343). Catalysed by 6-phosphogluconate dehydrogenase: gnd, gndA.
(4) D-Ribulose 5-phosphate <=> D-Xylulose 5-phosphate. Reaction R01529 (rpe), as in step 4 of module M00007.
(5) From the product of step 3: D-Ribulose 5-phosphate <=> D-Ribose 5-phosphate. Reaction R01056 (LCN96_46300), as in step 5 of module M00007.
(6) D-Ribose 5-phosphate + D-Xylulose 5-phosphate <=> Sedoheptulose 7-phosphate + D-Glyceraldehyde 3-phosphate. Reaction R01641.
(7) Sedoheptulose 7-phosphate + D-Glyceraldehyde 3-phosphate <=> D-Erythrose 4-phosphate + D-Fructose 6-phosphate. Reaction R08575 (tal), as in step 2 of module M00007.
(8) D-Erythrose 4-phosphate + D-Xylulose 5-phosphate <=> D-Fructose 6-phosphate + D-Glyceraldehyde 3-phosphate. Reaction R01067.
(9) D-Fructose 6-phosphate <=> alpha-D-Glucose 6-phosphate. Reaction R13199.
(10) alpha-D-Glucose 6-phosphate <=> beta-D-Glucose 6-phosphate. Reaction R02739.

## F420 biosynthesis, archaea (module M00378, partly present)
(1) 5-Amino-6-(1-D-ribitylamino)uracil <=> 5-Amino-5-(4-hydroxybenzyl)-6-(D-ribitylimino)-5,6-dihydrouracil. 5-Amino-6-(1-D-ribitylamino)uracil + L-Tyrosine + S-Adenosyl-L-methionine <=> 5-Amino-5-(4-hydroxybenzyl)-6-(D-ribitylimino)-5,6-dihydrouracil + Iminoglycine + L-Methionine + 5'-Deoxyadenosine (R12161, EC 2.5.1.147). Catalysed by FO synthase: LCN96_06620.
(2) 5-Amino-5-(4-hydroxybenzyl)-6-(D-ribitylimino)-5,6-dihydrouracil <=> 7,8-Didemethyl-8-hydroxy-5-deazariboflavin. 5-Amino-5-(4-hydroxybenzyl)-6-(D-ribitylimino)-5,6-dihydrouracil + S-Adenosyl-L-methionine <=> 7,8-Didemethyl-8-hydroxy-5-deazariboflavin + Ammonia + L-Methionine + 5'-Deoxyadenosine (R12162, EC 4.3.1.32). Catalysed by FO synthase: LCN96_06620.
(3) New starting compound: (2S)-2-Phospholactate <=> (2S)-Lactyl-2-diphospho-5'-guanosine. (2S)-2-Phospholactate + GTP <=> (2S)-Lactyl-2-diphospho-5'-guanosine + Diphosphate (R09397, EC 2.7.7.68). Catalysed by 2-phospho-L-lactate/phosphoenolpyruvate guanylyltransferase: cofC (LCN96_47635).
(4) (2S)-Lactyl-2-diphospho-5'-guanosine + 7,8-Didemethyl-8-hydroxy-5-deazariboflavin <=> Coenzyme F420-0. 7,8-Didemethyl-8-hydroxy-5-deazariboflavin + (2S)-Lactyl-2-diphospho-5'-guanosine <=> Coenzyme F420-0 + GMP (R09398, EC 2.7.8.28). Catalysed by LPPG:FO 2-phospho-L-lactate transferase: cofD (LCN96_06645).
(5) Coenzyme F420-0 <=> Coenzyme F420-1. Coenzyme F420-0 + GTP + L-Glutamate <=> Coenzyme F420-1 + GDP + Orthophosphate (R09399, EC 6.3.2.31). Catalysed by dehydro coenzyme F420 reductase / coenzyme F420-0:L-glutamate ligase / coenzyme F420-1:gamma-L-glutamate ligase: LCN96_06640.
(6) Coenzyme F420-1 <=> Coenzyme F420. Coenzyme F420-1 + GTP + L-Glutamate <=> Coenzyme F420 + GDP + Orthophosphate (R09400, EC 6.3.2.34). Catalysed by dehydro coenzyme F420 reductase / coenzyme F420-0:L-glutamate ligase / coenzyme F420-1:gamma-L-glutamate ligase: LCN96_06640.

## Shikimate pathway, phosphoenolpyruvate + erythrose-4P => chorismate (module M00022, partly present)
(1) Phosphoenolpyruvate + D-Erythrose 4-phosphate <=> 2-Dehydro-3-deoxy-D-arabino-heptonate 7-phosphate. Phosphoenolpyruvate + D-Erythrose 4-phosphate + H2O <=> 2-Dehydro-3-deoxy-D-arabino-heptonate 7-phosphate + Orthophosphate (R01826, EC 2.5.1.54). Catalysed by 3-deoxy-7-phosphoheptulonate synthase: LCN96_20225; 3-deoxy-7-phosphoheptulonate synthase: aroF (LCN96_17880).
(2) 2-Dehydro-3-deoxy-D-arabino-heptonate 7-phosphate <=> 3-Dehydroquinate. 2-Dehydro-3-deoxy-D-arabino-heptonate 7-phosphate <=> 3-Dehydroquinate + Orthophosphate (R03083, EC 4.2.3.4). Catalysed by 3-dehydroquinate synthase: aroB (LCN96_40570).
(3) 3-Dehydroquinate <=> 3-Dehydroshikimate. 3-Dehydroquinate <=> 3-Dehydroshikimate + H2O (R03084, EC 4.2.1.10). Catalysed by 3-dehydroquinate dehydratase II: aroQ (LCN96_40565).
(4) 3-Dehydroshikimate <=> Shikimate. Reaction R02413.
(5) Shikimate <=> Shikimate 3-phosphate. Reaction R02412.
(6) Shikimate 3-phosphate <=> 5-O-(1-Carboxyvinyl)-3-phosphoshikimate. Phosphoenolpyruvate + Shikimate 3-phosphate <=> Orthophosphate + 5-O-(1-Carboxyvinyl)-3-phosphoshikimate (R03460, EC 2.5.1.19). Catalysed by 3-phosphoshikimate 1-carboxyvinyltransferase: aroA (LCN96_41530), aroA (LCN96_48905).
(7) 5-O-(1-Carboxyvinyl)-3-phosphoshikimate <=> Chorismate. 5-O-(1-Carboxyvinyl)-3-phosphoshikimate <=> Chorismate + Orthophosphate (R01714, EC 4.2.3.5). Catalysed by chorismate synthase: aroC (LCN96_40580).

## Trehalose biosynthesis, D-glucose-1P => trehalose (module M00565, partly present)
(1) D-Glucose 1-phosphate <=> ADP-glucose. ATP + D-Glucose 1-phosphate <=> Diphosphate + ADP-glucose (R00948, EC 2.7.7.27). Catalysed by glucose-1-phosphate adenylyltransferase: glgC (LCN96_38370).
(2) ADP-glucose <=> Amylose. Reaction R02421.
(3) Amylose <=> Starch (R02110, EC 2.4.1.18). Catalysed by 1,4-alpha-glucan branching enzyme: glgB (LCN96_48330).
(4) Starch <=> Maltodextrin. Starch + n H2O <=> (n+1) Maltodextrin (R11261, EC 3.2.1.68). Catalysed by isoamylase: glgX (LCN96_08715), glgX (LCN96_24125), glgX (LCN96_41020).
(5) Maltodextrin <=> 1-alpha-D-[(1->4)-alpha-D-Glucosyl](n-1)-alpha-D-glucopyranoside (R01824, EC 5.4.99.15). Catalysed by (1->4)-alpha-D-glucan 1-alpha-D-glucosylmutase: treY (LCN96_08720).
(6) 1-alpha-D-[(1->4)-alpha-D-Glucosyl](n-1)-alpha-D-glucopyranoside <=> alpha,alpha-Trehalose. 1-alpha-D-[(1->4)-alpha-D-Glucosyl](n-1)-alpha-D-glucopyranoside + H2O <=> alpha,alpha-Trehalose + Maltodextrin (R11256, EC 3.2.1.141). Catalysed by maltooligosyltrehalose trehalohydrolase: treZ (LCN96_08725).

## Siroheme biosynthesis, glutamyl-tRNA => siroheme (module M00846, partly present)
(1) L-Glutamyl-tRNA(Glu) <=> (S)-4-Amino-5-oxopentanoate. Reaction R04109.
(2) (S)-4-Amino-5-oxopentanoate <=> 5-Aminolevulinate. Reaction R02272.
(3) 5-Aminolevulinate <=> Porphobilinogen. Reaction R00036 (hemB), as in step 4 of module M00121.
(4) Porphobilinogen <=> Hydroxymethylbilane. Reaction R00084 (hemC), as in step 5 of module M00121.
(5) Hydroxymethylbilane <=> Uroporphyrinogen III. Reaction R03165.
(6) Uroporphyrinogen III <=> Precorrin 2. 2 S-Adenosyl-L-methionine + Uroporphyrinogen III <=> 2 S-Adenosyl-L-homocysteine + Precorrin 2 (R03194, EC 2.1.1.107). Catalysed by uroporphyrin-III C-methyltransferase / precorrin-2 dehydrogenase / sirohydrochlorin ferrochelatase: cobA (LCN96_44085).
(7) Precorrin 2 <=> Sirohydrochlorin. Precorrin 2 + NAD+ <=> Sirohydrochlorin + NADH + H+ (R03947, EC 1.3.1.76). Catalysed by uroporphyrin-III C-methyltransferase / precorrin-2 dehydrogenase / sirohydrochlorin ferrochelatase: cobA.
(8) Sirohydrochlorin <=> Siroheme. Siroheme + 2 H+ <=> Fe2+ + Sirohydrochlorin (R02864, EC 4.99.1.4). Catalysed by uroporphyrin-III C-methyltransferase / precorrin-2 dehydrogenase / sirohydrochlorin ferrochelatase: cobA.

## Betaine degradation, bacteria, betaine => pyruvate (module M00975, partly present)
(1) Betaine <=> N,N-Dimethylglycine. Reaction R13016.
(2) N,N-Dimethylglycine <=> Sarcosine. N,N-Dimethylglycine + Tetrahydrofolate + Oxygen <=> Sarcosine + 5,10-Methylenetetrahydrofolate + Hydrogen peroxide (R01564, EC 1.5.3.10). Catalysed by dimethylglycine oxidase: LCN96_11830.
(3) Sarcosine <=> Glycine. Sarcosine + H2O + Oxygen <=> Glycine + Formaldehyde + Hydrogen peroxide (R00610, EC 1.5.3.1). Catalysed by sarcosine oxidase, subunit gamma: LCN96_11850. Alternatively: Sarcosine + Tetrahydrofolate + Oxygen <=> Glycine + 5,10-Methylenetetrahydrofolate + Hydrogen peroxide (R12967, EC 1.5.3.24). Catalysed by sarcosine oxidase, subunit gamma: LCN96_11850.
(4) Glycine <=> L-Serine. Reaction R00945 (LCN96_08935, LCN96_17230, LCN96_40935), as in step 6 of module M00532.
(5) L-Serine <=> Pyruvate. L-Serine <=> Pyruvate + Ammonia (R00220, EC 4.3.1.17, 4.3.1.19). Catalysed by L-serine dehydratase: LCN96_09410; threonine dehydratase: ilvA (LCN96_31650).

## Guanine ribonucleotide biosynthesis, IMP => GDP,GTP (module M00050, partly present)
(1) IMP <=> Xanthosine 5'-phosphate. Reaction R01130.
(2) Xanthosine 5'-phosphate <=> GMP. ATP + Xanthosine 5'-phosphate + Ammonia <=> AMP + Diphosphate + GMP (R01230, EC 6.3.5.2). Catalysed by GMP synthase (glutamine-hydrolysing): guaA (LCN96_05150). Alternatively: ATP + Xanthosine 5'-phosphate + L-Glutamine + H2O <=> AMP + Diphosphate + GMP + L-Glutamate (R01231, EC 6.3.5.2). Catalysed by GMP synthase (glutamine-hydrolysing): guaA.
(3) GMP <=> GDP. ATP + GMP <=> ADP + GDP (R00332, EC 2.7.4.8). Catalysed by guanylate kinase: gmk (LCN96_18145).
(4) GDP <=> GTP. ATP + GDP <=> ADP + GTP (R00330, EC 2.7.4.6). Catalysed by nucleoside-diphosphate kinase: ndk.

## Deoxyribonucleotide biosynthesis, ADP/GDP/CDP/UDP => dATP/dGTP/dCTP/dUTP (module M00053, partly present)
(1) ADP <=> dADP. Reaction R02017.
(2) dADP <=> dATP. ATP + dADP <=> ADP + dATP (R01137, EC 2.7.4.6). Catalysed by nucleoside-diphosphate kinase: ndk.
(3) New starting compound: GDP <=> dGDP. Reaction R02019.
(4) dGDP <=> dGTP. ATP + dGDP <=> ADP + dGTP (R01857, EC 2.7.4.6). Catalysed by nucleoside-diphosphate kinase: ndk.
(5) New starting compound: CDP <=> dCDP. Reaction R02024.
(6) dCDP <=> dCTP. ATP + dCDP <=> ADP + dCTP (R02326, EC 2.7.4.6). Catalysed by nucleoside-diphosphate kinase: ndk.
(7) New starting compound: UDP <=> dUDP. Reaction R02018.
(8) dUDP <=> dUTP. Reaction R02331 (ndk), as in step 2 of module M00938.

## Tyrosine degradation, tyrosine => homogentisate (module M00044, partly present)
(1) L-Tyrosine <=> 3-(4-Hydroxyphenyl)pyruvate. L-Tyrosine + 2-Oxoglutarate <=> 3-(4-Hydroxyphenyl)pyruvate + L-Glutamate (R00734, EC 2.6.1.1). Catalysed by aspartate aminotransferase: LCN96_04565, LCN96_44655, LCN96_55610.
(2) 3-(4-Hydroxyphenyl)pyruvate <=> Homogentisate. 3-(4-Hydroxyphenyl)pyruvate + Oxygen <=> Homogentisate + CO2 (R02521, EC 1.13.11.27). Catalysed by 4-hydroxyphenylpyruvate dioxygenase: hppD (LCN96_50205).
(3) Homogentisate <=> 4-Maleylacetoacetate. Homogentisate + Oxygen <=> 4-Maleylacetoacetate (R02519, EC 1.13.11.5). Catalysed by homogentisate 1,2-dioxygenase: LCN96_52315.
(4) 4-Maleylacetoacetate <=> 4-Fumarylacetoacetate. Reaction R03181.
(5) 4-Fumarylacetoacetate <=> Acetoacetate + Fumarate. Acetoacetate + Fumarate <=> 4-Fumarylacetoacetate + H2O (R01364, EC 3.7.1.2). Catalysed by fumarylacetoacetase: fahA (LCN96_52325).

## Phenylalanine biosynthesis, chorismate => phenylpyruvate => phenylalanine (module M00024, partly present)
(1) Chorismate <=> Prephenate (R01715, EC 5.4.99.5). Catalysed by chorismate mutase: aroQ (LCN96_53830); chorismate mutase: aroH (LCN96_19085).
(2) Prephenate <=> Phenylpyruvate. Prephenate <=> Phenylpyruvate + H2O + CO2 (R01373, EC 4.2.1.51). Catalysed by prephenate dehydratase: pheA (LCN96_00820).
(3) Phenylpyruvate <=> L-Phenylalanine. L-Phenylalanine + 2-Oxoglutarate <=> Phenylpyruvate + L-Glutamate (R00694, EC 2.6.1.1). Catalysed by aspartate aminotransferase: LCN96_04565, LCN96_44655, LCN96_55610.

## Pyrimidine ribonucleotide biosynthesis, UMP => UDP/UTP,CDP/CTP (module M00052, partly present)
(1) UMP <=> UDP. ATP + UMP <=> ADP + UDP (R00158, EC 2.7.4.22). Catalysed by uridylate kinase: pyrH (LCN96_03575), pyrH (LCN96_09985).
(2) UDP <=> UTP. ATP + UDP <=> ADP + UTP (R00156, EC 2.7.4.6). Catalysed by nucleoside-diphosphate kinase: ndk.
(3) UTP <=> CTP. Reaction R00571 or R00573.
(4) CTP <=> CDP. ATP + CDP <=> ADP + CTP (R00570, EC 2.7.4.6). Catalysed by nucleoside-diphosphate kinase: ndk.

## ADP-LDmanHep biosynthesis, sedoheptulose-7P => ADP-LDmanHep (module M00064, partly present)
(1) Sedoheptulose 7-phosphate <=> D-glycero-beta-D-manno-Heptose 7-phosphate (R05645, EC 5.3.1.28). Catalysed by D-sedoheptulose 7-phosphate isomerase: LCN96_35375.
(2) D-glycero-beta-D-manno-Heptose 7-phosphate <=> D-glycero-beta-D-manno-Heptose 1,7-bisphosphate. ATP + D-glycero-beta-D-manno-Heptose 7-phosphate <=> ADP + D-glycero-beta-D-manno-Heptose 1,7-bisphosphate (R05646, EC 2.7.1.167). Catalysed by D-beta-D-heptose 7-phosphate kinase / D-beta-D-heptose 1-phosphate adenosyltransferase: rfaE2 (LCN96_54500).
(3) D-glycero-beta-D-manno-Heptose 1,7-bisphosphate <=> D-glycero-beta-D-manno-Heptose 1-phosphate. Reaction R05647.
(4) D-glycero-beta-D-manno-Heptose 1-phosphate <=> ADP-D-glycero-beta-D-manno-heptose. ATP + D-glycero-beta-D-manno-Heptose 1-phosphate <=> Diphosphate + ADP-D-glycero-beta-D-manno-heptose (R05644, EC 2.7.7.70). Catalysed by D-beta-D-heptose 7-phosphate kinase / D-beta-D-heptose 1-phosphate adenosyltransferase: rfaE2; D-glycero-beta-D-manno-heptose 1-phosphate adenylyltransferase: LCN96_19570.
(5) ADP-D-glycero-beta-D-manno-heptose <=> ADP-L-glycero-beta-D-manno-heptose. Reaction R05176.

## Pantothenate biosynthesis, valine/L-aspartate => pantothenate (module M00119, partly present)
(1) L-Valine <=> 3-Methyl-2-oxobutanoic acid. Reaction R01214 (LCN96_23470, LCN96_36995, LCN96_37745, LCN96_47815, LCN96_51535), as in step 5 of module M00019.
(2) 3-Methyl-2-oxobutanoic acid <=> 2-Dehydropantoate. 5,10-Methylenetetrahydrofolate + 3-Methyl-2-oxobutanoic acid + H2O <=> Tetrahydrofolate + 2-Dehydropantoate (R01226, EC 2.1.2.11). Catalysed by 3-methyl-2-oxobutanoate hydroxymethyltransferase: panB (LCN96_16420).
(3) 2-Dehydropantoate <=> (R)-Pantoate. Reaction R02472.
(4) New starting compound: L-Aspartate <=> beta-Alanine. Reaction R00489.
(5) (R)-Pantoate + beta-Alanine <=> Pantothenate. ATP + (R)-Pantoate + beta-Alanine <=> AMP + Diphosphate + Pantothenate (R02473, EC 6.3.2.1). Catalysed by pantoate--beta-alanine ligase: panC (LCN96_55005).

## Guanine ribonucleotide degradation, GMP => Urate (module M00959, partly present)
(1) GMP <=> Guanosine. GMP + H2O <=> Guanosine + Orthophosphate (R01227, EC 3.1.3.5). Catalysed by 5'-nucleotidase: LCN96_19930.
(2) Guanosine <=> Guanine. Guanosine + Orthophosphate <=> Guanine + alpha-D-Ribose 1-phosphate (R02147, EC 2.4.2.1). Catalysed by purine-nucleoside phosphorylase: LCN96_05715; purine-nucleoside/S-methyl-5'-thioadenosine phosphorylase / adenosine deaminase: pgeF.
(3) Guanine <=> Xanthine. Reaction R01676.
(4) Xanthine <=> Urate. Reaction R02103 (LCN96_52020, LCN96_21280, LCN96_52025, LCN96_14465, LCN96_45320, LCN96_52030), as in step 1 of module M00546.

## Biotin biosynthesis, BioU pathway, pimeloyl-ACP/CoA => biotin (module M00950, partly present)
(1) Pimeloyl-[acyl-carrier protein] <=> 8-Amino-7-oxononanoate. Pimeloyl-[acyl-carrier protein] + L-Alanine <=> 8-Amino-7-oxononanoate + Acyl-carrier protein + CO2 (R10124, EC 2.3.1.47). Catalysed by 8-amino-7-oxononanoate synthase: LCN96_24000.
(2) New starting compound: Pimeloyl-CoA <=> 8-Amino-7-oxononanoate. Pimeloyl-CoA + L-Alanine <=> 8-Amino-7-oxononanoate + CoA + CO2 (R03210, EC 2.3.1.47). Catalysed by 8-amino-7-oxononanoate synthase: LCN96_24000.
(3) 8-Amino-7-oxononanoate <=> 8-Amino-7-(carboxyamino)nonanoate. Reaction R12935.
(4) 8-Amino-7-(carboxyamino)nonanoate <=> Dethiobiotin. 8-Amino-7-(carboxyamino)nonanoate + ATP <=> Dethiobiotin + ADP + Orthophosphate (R12934, EC 6.3.3.3). Catalysed by dethiobiotin synthetase: bioD (LCN96_48830).
(5) Dethiobiotin <=> Biotin. Reaction R01078.

## Thiamine biosynthesis, archaea, AIR (+ NAD+) => TMP/TPP (module M00896, partly present)
(1) Glycine + NAD+ <=> ADP-5-ethyl-4-methylthiazole-2-carboxylate. Reaction R12026.
(2) ADP-5-ethyl-4-methylthiazole-2-carboxylate <=> 2-(2-Carboxy-4-methylthiazol-5-yl)ethyl phosphate. Reaction R10711.
(3) New starting compound: Aminoimidazole ribotide <=> 4-Amino-2-methyl-5-(phosphooxymethyl)pyrimidine. Aminoimidazole ribotide + S-Adenosyl-L-methionine <=> 4-Amino-2-methyl-5-(phosphooxymethyl)pyrimidine + 5'-Deoxyadenosine + L-Methionine + Formate + CO (R03472, EC 4.1.99.17). Catalysed by phosphomethylpyrimidine synthase: thiC (LCN96_08010).
(4) 4-Amino-2-methyl-5-(phosphooxymethyl)pyrimidine <=> 4-Amino-5-hydroxymethyl-2-methylpyrimidine diphosphate. ATP + 4-Amino-2-methyl-5-(phosphooxymethyl)pyrimidine <=> ADP + 4-Amino-5-hydroxymethyl-2-methylpyrimidine diphosphate (R04509, EC 2.7.4.7). Catalysed by hydroxymethylpyrimidine/phosphomethylpyrimidine kinase: thiD (LCN96_03620).
(5) 4-Amino-5-hydroxymethyl-2-methylpyrimidine diphosphate + 2-(2-Carboxy-4-methylthiazol-5-yl)ethyl phosphate <=> Thiamin monophosphate. 4-Amino-5-hydroxymethyl-2-methylpyrimidine diphosphate + 2-(2-Carboxy-4-methylthiazol-5-yl)ethyl phosphate <=> Thiamin monophosphate + Diphosphate + CO2 (R10712, EC 2.5.1.3). Catalysed by thiamine-phosphate pyrophosphorylase: thiE (LCN96_18005).
(6) Thiamin monophosphate <=> Thiamin diphosphate. Reaction R00617.

## Thiamine salvage pathway, HMP/HET => TMP (module M00899, partly present)
(1) 5-(2-Hydroxyethyl)-4-methylthiazole <=> 4-Methyl-5-(2-phosphooxyethyl)thiazole. Reaction R04448.
(2) New starting compound: 4-Amino-5-hydroxymethyl-2-methylpyrimidine <=> 4-Amino-2-methyl-5-(phosphooxymethyl)pyrimidine. ATP + 4-Amino-5-hydroxymethyl-2-methylpyrimidine <=> ADP + 4-Amino-2-methyl-5-(phosphooxymethyl)pyrimidine (R03471, EC 2.7.1.49). Catalysed by hydroxymethylpyrimidine/phosphomethylpyrimidine kinase: thiD.
(3) 4-Amino-2-methyl-5-(phosphooxymethyl)pyrimidine <=> 4-Amino-5-hydroxymethyl-2-methylpyrimidine diphosphate. Reaction R04509 (thiD), as in step 4 of module M00896.
(4) 4-Amino-5-hydroxymethyl-2-methylpyrimidine diphosphate + 4-Methyl-5-(2-phosphooxyethyl)thiazole <=> Thiamin monophosphate. 4-Amino-5-hydroxymethyl-2-methylpyrimidine diphosphate + 4-Methyl-5-(2-phosphooxyethyl)thiazole <=> Diphosphate + Thiamin monophosphate (R03223, EC 2.5.1.3). Catalysed by thiamine-phosphate pyrophosphorylase: thiE.

## GABA biosynthesis, eukaryotes, putrescine => GABA (module M00135, partly present)
(1) Putrescine <=> N-Acetylputrescine. Reaction R01156.
(2) N-Acetylputrescine <=> N4-Acetylaminobutanal. N-Acetylputrescine + H2O + Oxygen <=> N4-Acetylaminobutanal + Ammonia + Hydrogen peroxide (R04025, EC 1.4.3.4). Catalysed by monoamine oxidase: LCN96_39355, LCN96_48180.
(3) N4-Acetylaminobutanal <=> 4-Acetamidobutanoate. N4-Acetylaminobutanal + NAD+ + H2O <=> 4-Acetamidobutanoate + NADH + H+ (R05050, EC 1.2.1.3). Catalysed by aldehyde dehydrogenase (NAD+): LCN96_03135, LCN96_27025, LCN96_33455, LCN96_43835, LCN96_47415.
(4) 4-Acetamidobutanoate <=> 4-Aminobutanoate. Reaction R01987.

## Glycogen degradation, glycogen => glucose-6P (module M00855, partly present)
(1) Starch <=> D-Glucose 1-phosphate. Starch + Orthophosphate <=> Amylose + D-Glucose 1-phosphate (R02111, EC 2.4.1.1). Catalysed by glycogen phosphorylase: glgP (LCN96_48300).
(2) D-Glucose 1-phosphate <=> D-Glucose 6-phosphate (R08639, EC 5.4.2.2). Catalysed by phosphoglucomutase: pgm.
